TCA cycle periphery in Homo sapiens
Subsystem of S1SBMLmodel (Benjamin-Reyes-S/MitoCore-curation-workflow), a genome-scale metabolic model of Homo sapiens. It holds 14 reactions and 10 genes.

reaction | equation | compartment | EC | gene rule | PMID
ME2m: ME2m (S)-Malate + NADP+ --> Pyruvate + CO2 + NADPH + H+ | NADP [mitochondrion] + (S)-Malate [mitochondrion] + 0.000147506 prot_pool pseudometabolite for unmeasured proteins [autoPACMEN] → NADPH [mitochondrion] + Pyruvate [mitochondrion] + CO2 [mitochondrion] | several | 1.1.1.40 | ME3 | -
PCm: PCm ATP + Pyruvate + HCO3- --> ADP + Orthophosphate + Oxaloacetate | ATP [mitochondrion] + Pyruvate [mitochondrion] + HCO3- [mitochondrion] + 0.133368 prot_pool pseudometabolite for unmeasured proteins [autoPACMEN] → H [mitochondrion] + ADP [mitochondrion] + Orthophosphate [mitochondrion] + Oxaloacetate [mitochondrion] | several | 6.4.1.1 | PC | -
PEPCKm_GPRSPLIT_1: PEPCKm GTP + Oxaloacetate --> GDP + Phosphoenolpyruvate + CO2 | Oxaloacetate [mitochondrion] + GTP [mitochondrion] + 8.73515e-05 Pseudo-metabolite of protein ENSG00000100889 [sMOMENT] + 0.00617566 prot_pool pseudometabolite for unmeasured proteins [autoPACMEN] → CO2 [mitochondrion] + Phosphoenolpyruvate [mitochondrion] + GDP [mitochondrion] | several | 4.1.1.32 | PCK2 | -
r0081_TG_reverse: r0081 L-Alanine + 2-Oxoglutarate --> Pyruvate + L-Glutamate | Pyruvate [mitochondrion] + L-Glutamate [mitochondrion] + 0.00239709 prot_pool pseudometabolite for unmeasured proteins [autoPACMEN] → 2-Oxoglutarate [mitochondrion] + L-Alanine [mitochondrion] | several | 2.6.1.2 | GPT2 | -
r0081_TG_forward: r0081 L-Alanine + 2-Oxoglutarate --> Pyruvate + L-Glutamate | 2-Oxoglutarate [mitochondrion] + L-Alanine [mitochondrion] + 0.00307248 prot_pool pseudometabolite for unmeasured proteins [autoPACMEN] → Pyruvate [mitochondrion] + L-Glutamate [mitochondrion] | several | 2.6.1.2 | GPT2 | -
ACITLm_MitoCore: ACITLm MitoCore ATP + Citrate + CoA --> ADP + Orthophosphate + Acetyl-CoA + Oxaloacetate | ATP + CoA + Citrate → ADP + Orthophosphate + Acetyl-CoA + Oxaloacetate | mitochondrion | 2.3.3.8 | ACLY | -
ME1m_GPRSPLIT_1: ME1m (S)-malate + NAD+ = pyruvate + CO(2) + NADH. | NAD [mitochondrion] + (S)-Malate [mitochondrion] + 2.405e-06 Pseudo-metabolite of protein ENSG00000082212 [sMOMENT] + 0.000157393 prot_pool pseudometabolite for unmeasured proteins [autoPACMEN] → NADH [mitochondrion] + Pyruvate [mitochondrion] + CO2 [mitochondrion] | several | 1.1.1.38 | ME2 | -
NNT_MitoCore_GPRSPLIT_1: NNT MitoCore NADP+ + NADH --> NADPH + NAD+ | NADP [mitochondrion] + NADH [mitochondrion] + H [cytosol] + Proton Motive Force [cytosol] + 0.000380518 Pseudo-metabolite of protein ENSG00000112992 [sMOMENT] + 0.0433394 prot_pool pseudometabolite for unmeasured proteins [autoPACMEN] → NADPH [mitochondrion] + NAD [mitochondrion] + H [mitochondrion] + Proton Motive Force [mitochondrion] | several | 1.6.1.2 | NNT | -
NDPK1m_GPRSPLIT_1_TG_forward: NDPK1m ATP + GDP --> ADP + GTP | ATP [mitochondrion] + GDP [mitochondrion] + 1.93573e-06 Pseudo-metabolite of protein ENSG00000103202 [sMOMENT] + 3.99903e-05 prot_pool pseudometabolite for unmeasured proteins [autoPACMEN] → ADP [mitochondrion] + GTP [mitochondrion] | several | 2.7.4.6 | NME4 | -
NDPK1m_GPRSPLIT_1_TG_reverse: NDPK1m ATP + GDP --> ADP + GTP | ADP [mitochondrion] + GTP [mitochondrion] + 1.93573e-06 Pseudo-metabolite of protein ENSG00000103202 [sMOMENT] + 3.99903e-05 prot_pool pseudometabolite for unmeasured proteins [autoPACMEN] → ATP [mitochondrion] + GDP [mitochondrion] | several | 2.7.4.6 | NME4 | -
ADK1m_GPRSPLIT_1_TG_forward: ADK1m ATP + AMP --> 2 ADP | ATP [mitochondrion] + AMP [mitochondrion] + 6.65336e-07 Pseudo-metabolite of protein ENSG00000004455 [sMOMENT] + 1.76168e-05 prot_pool pseudometabolite for unmeasured proteins [autoPACMEN] → 2 ADP [mitochondrion] + arm reaction metabolite for splitting of ADK1m forward [sMOMENT] | several | 2.7.4.3 | AK2 | -
ADK1m_GPRSPLIT_1_TG_reverse: ADK1m ATP + AMP --> 2 ADP | 2 ADP [mitochondrion] + 3.62161e-07 Pseudo-metabolite of protein ENSG00000004455 [sMOMENT] + 9.58931e-06 prot_pool pseudometabolite for unmeasured proteins [autoPACMEN] → ATP [mitochondrion] + AMP [mitochondrion] + arm reaction metabolite for splitting of ADK1m [sMOMENT] | several | 2.7.4.3 | AK2 | -
ADK1m_GPRSPLIT_2_TG_forward: ADK1m ATP + AMP --> 2 ADP | ATP [mitochondrion] + AMP [mitochondrion] + 6.65336e-07 Pseudo-metabolite of protein ENSG00000147853 [sMOMENT] + 1.70093e-05 prot_pool pseudometabolite for unmeasured proteins [autoPACMEN] → 2 ADP [mitochondrion] + arm reaction metabolite for splitting of ADK1m forward [sMOMENT] | several | 2.7.4.3 | AK3 | -
ADK1m_GPRSPLIT_2_TG_reverse: ADK1m ATP + AMP --> 2 ADP | 2 ADP [mitochondrion] + 3.62161e-07 Pseudo-metabolite of protein ENSG00000147853 [sMOMENT] + 9.25866e-06 prot_pool pseudometabolite for unmeasured proteins [autoPACMEN] → ATP [mitochondrion] + AMP [mitochondrion] + arm reaction metabolite for splitting of ADK1m [sMOMENT] | several | 2.7.4.3 | AK3 | -